One subsystem of 1196190.3 (emmamglass/PATHGENN), a genome-scale metabolic model of Listeria monocytogenes serotype 1/2a str. 10-1047: 8 reactions and 18 genes.
The model file names no subsystems; reactions are grouped by the subsystem or pathway that their identifiers have in BiGG, VMH, KEGG or MetaCyc, so a group may be only a fragment of its pathway.
The model names genes by KEGG entries, such as lmo:lmo0927. These are probably homologs, not this organism's own genes.

- Diglucosyl-diacylglycerol + Phosphatidylglycerol ⇌ Glycerophosphoglycoglycerolipid + 1,2-Diacyl-sn-glycerol in the cytosol. Phosphatidylglycerol:Membrane-Derived-Oligosaccharide-D-Glucose Glycerophosphotransferase (EC 2.7.8.20), encoded by lmo:lmo0927 or coh:EAV92_22245 or orn:DV701_17895.
- ATP + 1,2-Diacyl-sn-glycerol ⇌ 1,2-diacyl-sn-glycerol 3-phosphate + ADP + H+ in the cytosol. ATP:1,2-diacylglycerol 3-phosphotransferase (EC 2.7.1.107), encoded by bcy:Bcer98_0300 or lmo:lmo1753 or apr:Apre_0330 or bmur:ABE28_001040.
- H2O + 1,2-Diacyl-sn-glycerol ⇌ Carboxylic acid + H+ + Glyceride in the cytosol. Diacylglycerol Acylhydrolase (EC 3.1.1.3, 3.1.1.79), encoded by rhs:A3Q41_00942.
- Glyceride + H2O ⇌ Carboxylic acid + Glycerol + H+ in the cytosol. Monoacylglycerol Acylhydrolase (EC 3.1.1.23, 3.1.1.79), encoded by rhs:A3Q41_01757 or spik:EXU85_12640 or thb:N186_08475 or ttz:FHG85_12130 or nwa:Nwat_1245.
- NAD + Glycerol ⇌ NADH + H+ + Glycerone in the cytosol. Glycerol:Nad+ 2-Oxidoreductase (EC 1.1.1.6), encoded by tfr:BR63_18785 or lmo:lmo0344.
- ATP + Glycerol ⇌ ADP + H+ + Glycerol-3-phosphate in the cytosol. ATP:glycerol 3-phosphotransferase (EC 2.7.1.30), encoded by lmo:lmo1538 or lmn:LM5578_1116.
- UDP-glucose + 1,2-Diacyl-sn-glycerol ⇌ Glcbeta1->3acyl2Gro + UDP in the cytosol. UDPglucose:1,2-diacylglycerol 3-D-glucosyltransferase (EC 2.4.1.157, 2.4.1.336), encoded by gob:Gobs_4704.
- Triglyceride + H2O ⇌ 1,2-Diacyl-sn-glycerol + Fatty acid + H+ in the cytosol. Triacylglycerol acylhydrolase (EC 3.1.1.3), encoded by rhs:A3Q41_00942.

Subsystem: Glycerolipid metabolism